# Tryptophan metabolism - Glaesserella parasuis KL0318
KEGG pathway hpak00380
Organism: Glaesserella parasuis KL0318 (Prokaryotes > Bacteria > other Gammaproteobacteria > Glaesserella)
The steps and any description are KEGG's general ones. This genome's genes are matched to them by orthology.
Class: Metabolism > Amino acid metabolism

## Reactions
  3-Hydroxyanthranilate => Cinnavalininate. 2 3-Hydroxyanthranilate + 4 Oxygen <=> Cinnavalininate + 2 Superoxide + 2 Hydrogen peroxide + 2 H+ (R02670, EC 1.11.1.6). Catalysed by catalase: JT17_03950.
  2-Oxoadipate => Glutaryl-CoA. 2-Oxoadipate + CoA + NAD+ <=> Glutaryl-CoA + CO2 + NADH + H+ (R01933, EC 1.2.1.-). Catalysed by dihydrolipoyl dehydrogenase: JT17_01165; 2-oxoglutarate dehydrogenase E2 component (dihydrolipoamide succinyltransferase): JT17_00160.
  Crotonoyl-CoA => (S)-3-Hydroxybutanoyl-CoA. (S)-3-Hydroxybutanoyl-CoA <=> Crotonoyl-CoA + H2O (R03026, EC 4.2.1.17). Catalysed by 3-hydroxyacyl-CoA dehydrogenase / enoyl-CoA hydratase / 3-hydroxybutyryl-CoA epimerase: JT17_00060.
  (S)-3-Hydroxybutanoyl-CoA => Acetoacetyl-CoA. (S)-3-Hydroxybutanoyl-CoA + NAD+ <=> Acetoacetyl-CoA + NADH + H+ (R01975, EC 1.1.1.35). Catalysed by 3-hydroxyacyl-CoA dehydrogenase / enoyl-CoA hydratase / 3-hydroxybutyryl-CoA epimerase: JT17_00060.
